Lysine biosynthesis in Phocaeicola sartorii
Subsystem of 671267.0 (lanl/friendlyNets), a genome-scale metabolic model of Phocaeicola sartorii. It holds 14 reactions and 10 genes.
The model file names no subsystems; reactions are grouped by the subsystem or pathway that their identifiers have in BiGG, VMH, KEGG or MetaCyc, so a group may be only a fragment of its pathway.

- Pyruvate + L-Aspartate4-semialdehyde ⇌ (2S,4S)-4-Hydroxy-2,3,4,5-tetrahydrodipicolinate + H2O + H+ in the cytosol. L-aspartate-4-semialdehyde hydro-lyase [adding pyruvate and cyclizing; (2S,4S)-4-hydroxy-2,3,4,5-tetrahydrodipicolinate-forming] (EC 4.3.3.7), encoded by EOS10252.1 or EOS13790.1.
- H2O + NADP + tetrahydrodipicolinate ⇌ NADPH + H+ + (2S,4S)-4-Hydroxy-2,3,4,5-tetrahydrodipicolinate in the cytosol. 2,3,4,5-tetrahydrodipicolinate:NADP+ 4-oxidoreductase, encoded by EOS15213.1.
- H2O + NAD + tetrahydrodipicolinate ⇌ NADH + H+ + (2S,4S)-4-Hydroxy-2,3,4,5-tetrahydrodipicolinate in the cytosol. 2,3,4,5-tetrahydrodipicolinate:NAD+ 4-oxidoreductase (EC 1.17.1.8), encoded by EOS15213.1.
- LL-2,6-Diaminopimelate ⇌ meso-2,6-Diaminopimelate in the cytosol. LL-2,6-Diaminoheptanedioate 2-epimerase (EC 5.1.1.7), encoded by EOS13788.1.
- UDP-N-acetylmuramoyl-L-alanyl-D-glutamate + ATP + meso-2,6-Diaminopimelate → UDP-N-acetylmuramoyl-L-alanyl-D-gamma-glutamyl-meso-2-6-diaminopimelate + ADP + Phosphate + H+ in the cytosol. UDP-N-acetylmuramoyl-L-alanyl-D-glutamate:(L)-meso-2,6-diaminoheptanedioate gamma-ligase (ADP-forming) (EC 6.3.2.13), encoded by EOS14711.1.
- ATP + Ala-Ala + UDP-N-acetylmuramoyl-L-alanyl-D-gamma-glutamyl-meso-2-6-diaminopimelate → ADP + Phosphate + H+ + UDP-N-acetylmuramoyl-L-alanyl-D-glutamyl-6-carboxy-L-lysyl-D-alanyl- D-alanine in the cytosol. UDP-N-acetylmuramoyl-L-alanyl-D-glutamyl-meso-2,6-diaminoheptanedioate:D-alanyl-D-alanine ligase(ADP-forming) (EC 6.3.2.10, 6.3.2.15), encoded by EOS09946.1 or EOS14993.1.
- H2O + NADP + meso-2,6-Diaminopimelate ⇌ L-2-Amino-6-oxopimelate + NADPH + NH3 + H+ in the cytosol. meso-2,6-diaminoheptanedioate:NADP+ oxidoreductase (deaminating) (EC 1.4.1.16), encoded by EOS08773.1.
- L-2-Amino-6-oxopimelate → H2O + H+ + tetrahydrodipicolinate in the cytosol. rxn03012 (EC 3.5.99.-), no gene assigned.
- NADP + tetrahydrodipicolinate ⇌ NADPH + H+ + Dihydrodipicolinate in the cytosol. 2,3,4,5-Tetrahydrodipicolinate:NADP+ oxidoreductase (EC 1.3.1.26), encoded by EOS15213.1.
- H2O + Acetyl-CoA + tetrahydrodipicolinate → CoA + L-2-Acetamido-6-oxopimelate in the cytosol. Acetyl-CoA:L-2,3,4,5-tetrahydrodipicolinate N2-acetyltransferase (EC 2.3.1.89), no gene assigned.
- L-2-Acetamido-6-oxopimelate + L-Glutamate → N-acetyl-LL-2,6-diaminopimelate + 2-Oxoglutarate in the cytosol. Acetyl-L,L-diaminopimelate aminotransferase (EC 2.6.1.-), no gene assigned.
- 2-Oxoglutarate + LL-2,6-Diaminopimelate → tetrahydrodipicolinate + H2O + L-Glutamate + H+ in the cytosol. LL-2,6-diaminoheptanedioate:2-oxoglutarate aminotransferase (EC 2.6.1.83), encoded by EOS13787.1.
- H2O + N-acetyl-LL-2,6-diaminopimelate → Acetate + LL-2,6-Diaminopimelate in the cytosol. N6-Acetyl-LL-2,6-diaminoheptanedioate amidohydrolase (EC 3.5.1.47), no gene assigned.
- H+ + meso-2,6-Diaminopimelate → CO2 + L-Lysine in the cytosol. meso-2,6-diaminoheptanedioate carboxy-lyase (L-lysine-forming) (EC 4.1.1.20), encoded by EOS09439.1.

Genes: EOS13788.1, EOS14711.1, EOS08773.1, EOS09439.1, EOS13787.1, EOS09946.1, EOS14993.1, EOS15213.1, EOS10252.1, EOS13790.1